Biosynthesis of cofactors - Filifactor alocis
KEGG pathway faa01240
Organism: Filifactor alocis (Prokaryotes > Bacteria > Clostridia > Filifactor)
The steps and any description are KEGG's general ones. This genome's genes are matched to them by orthology.
Only part of this genome's gene assignments is listed here.
Class: Pathway map

## NAD biosynthesis, aspartate => quinolinate => NAD (module M00115, complete in this genome)
Step 1: L-Aspartate => Iminoaspartate. L-Aspartate + NAD+ <=> Iminoaspartate + NADH + H+ (R07410, EC 1.4.1.21). Catalysed by aspartate dehydrogenase: HMPREF0389_00713. Alternatively: L-Aspartate + NADP+ <=> Iminoaspartate + NADPH + H+ (R07407, EC 1.4.1.21). Catalysed by aspartate dehydrogenase: HMPREF0389_00713.
Step 2: Iminoaspartate => Quinolinate. Quinolinate + 2 H2O + Orthophosphate <=> Iminoaspartate + Glycerone phosphate (R04292, EC 2.5.1.72). Catalysed by quinolinate synthase: nadA (HMPREF0389_00715).
Step 3: Quinolinate => Nicotinate D-ribonucleotide. Nicotinate D-ribonucleotide + Diphosphate + CO2 <=> Quinolinate + 5-Phospho-alpha-D-ribose 1-diphosphate (R03348, EC 2.4.2.19). Catalysed by nicotinate-nucleotide pyrophosphorylase (carboxylating): nadC (HMPREF0389_00714).
Step 4: Nicotinate D-ribonucleotide => Deamino-NAD+. ATP + Nicotinate D-ribonucleotide <=> Diphosphate + Deamino-NAD+ (R03005, EC 2.7.7.18). Catalysed by nicotinate-nucleotide adenylyltransferase: nadD (HMPREF0389_00342).
Step 5: Deamino-NAD+ => NAD+. ATP + Deamino-NAD+ + Ammonia <=> AMP + Diphosphate + NAD+ (R00189, EC 6.3.1.5). Catalysed by NAD+ synthase: nadE (HMPREF0389_00941).

## Coenzyme A biosynthesis, pantothenate => CoA (module M00120, complete in this genome)
Step 1: Pantothenate => D-4'-Phosphopantothenate. ATP + Pantothenate <=> ADP + D-4'-Phosphopantothenate (R03018, EC 2.7.1.33). Catalysed by type III pantothenate kinase: HMPREF0389_00144.
Step 2: D-4'-Phosphopantothenate => (R)-4'-Phosphopantothenoyl-L-cysteine. CTP + D-4'-Phosphopantothenate + L-Cysteine <=> CMP + Diphosphate + (R)-4'-Phosphopantothenoyl-L-cysteine (R04231, EC 6.3.2.5). Catalysed by phosphopantothenoylcysteine decarboxylase / phosphopantothenate---cysteine ligase: coaBC (HMPREF0389_00063).
Step 3: (R)-4'-Phosphopantothenoyl-L-cysteine => Pantetheine 4'-phosphate. (R)-4'-Phosphopantothenoyl-L-cysteine <=> Pantetheine 4'-phosphate + CO2 (R03269, EC 4.1.1.36). Catalysed by phosphopantothenoylcysteine decarboxylase / phosphopantothenate---cysteine ligase: coaBC.
Step 4: Pantetheine 4'-phosphate => Dephospho-CoA. ATP + Pantetheine 4'-phosphate <=> Diphosphate + Dephospho-CoA (R03035, EC 2.7.7.3). Catalysed by pantetheine-phosphate adenylyltransferase: coaD (HMPREF0389_00865).
Step 5: Dephospho-CoA => CoA. ATP + Dephospho-CoA <=> ADP + CoA (R00130, EC 2.7.1.24). Catalysed by dephospho-CoA kinase: coaE (HMPREF0389_00605).

## C1-unit interconversion, prokaryotes (module M00140, complete in this genome)
Step 1: Tetrahydrofolate => 5,10-Methylenetetrahydrofolate. 5,10-Methylenetetrahydrofolate + Glycine + H2O <=> Tetrahydrofolate + L-Serine (R00945, EC 2.1.2.1). Catalysed by glycine hydroxymethyltransferase: glyA (HMPREF0389_00429).
Step 2: 5,10-Methylenetetrahydrofolate <=> 5,10-Methenyltetrahydrofolate. 5,10-Methylenetetrahydrofolate + NADP+ <=> 5,10-Methenyltetrahydrofolate + NADPH (R01220, EC 1.5.1.5). Catalysed by methylenetetrahydrofolate dehydrogenase (NADP+) / methenyltetrahydrofolate cyclohydrolase: folD (HMPREF0389_01173).
Step 3: 5,10-Methenyltetrahydrofolate <=> 10-Formyltetrahydrofolate. 5,10-Methenyltetrahydrofolate + H2O <=> 10-Formyltetrahydrofolate + H+ (R01655, EC 3.5.4.9). Catalysed by methylenetetrahydrofolate dehydrogenase (NADP+) / methenyltetrahydrofolate cyclohydrolase: folD; methenyltetrahydrofolate cyclohydrolase: HMPREF0389_01607.
Step 4: 10-Formyltetrahydrofolate => Tetrahydrofolate. Tetrahydrofolate + Formate + ATP <=> ADP + Orthophosphate + 10-Formyltetrahydrofolate (R00943, EC 6.3.4.3). Catalysed by formate--tetrahydrofolate ligase: fhs (HMPREF0389_01605).

## Riboflavin biosynthesis, plants and bacteria, GTP => riboflavin/FMN/FAD (module M00125, partly present)
Step 1: GTP => 2,5-Diamino-6-(5-phospho-D-ribosylamino)pyrimidin-4(3H)-one. GTP + 4 H2O <=> Formate + 2,5-Diamino-6-(5-phospho-D-ribosylamino)pyrimidin-4(3H)-one + 2 Orthophosphate (R00425, EC 3.5.4.25). Catalysed by 3,4-dihydroxy 2-butanone 4-phosphate synthase / GTP cyclohydrolase II: ribB (HMPREF0389_00881).
Step 2: 2,5-Diamino-6-(5-phospho-D-ribosylamino)pyrimidin-4(3H)-one => 5-Amino-6-(5'-phosphoribosylamino)uracil. 2,5-Diamino-6-(5-phospho-D-ribosylamino)pyrimidin-4(3H)-one + H2O <=> 5-Amino-6-(5'-phosphoribosylamino)uracil + Ammonia (R03459, EC 3.5.4.26). Catalysed by diaminohydroxyphosphoribosylaminopyrimidine deaminase / 5-amino-6-(5-phosphoribosylamino)uracil reductase: ribD (HMPREF0389_00879).
Step 3: 5-Amino-6-(5'-phosphoribosylamino)uracil => 5-Amino-6-(5'-phospho-D-ribitylamino)uracil. 5-Amino-6-(5'-phospho-D-ribitylamino)uracil + NADP+ <=> 5-Amino-6-(5'-phosphoribosylamino)uracil + NADPH + H+ (R03458, EC 1.1.1.193). Catalysed by diaminohydroxyphosphoribosylaminopyrimidine deaminase / 5-amino-6-(5-phosphoribosylamino)uracil reductase: ribD.
Step 4: 5-Amino-6-(5'-phospho-D-ribitylamino)uracil => 5-Amino-6-(1-D-ribitylamino)uracil. Reaction R07280.
Step 5: New starting compound: D-Ribulose 5-phosphate => L-3,4-Dihydroxybutan-2-one 4-phosphate. D-Ribulose 5-phosphate <=> L-3,4-Dihydroxybutan-2-one 4-phosphate + Formate (R07281, EC 4.1.99.12). Catalysed by 3,4-dihydroxy 2-butanone 4-phosphate synthase / GTP cyclohydrolase II: ribB.
Step 6: 5-Amino-6-(1-D-ribitylamino)uracil + L-3,4-Dihydroxybutan-2-one 4-phosphate => 6,7-Dimethyl-8-(D-ribityl)lumazine. 5-Amino-6-(1-D-ribitylamino)uracil + L-3,4-Dihydroxybutan-2-one 4-phosphate <=> 6,7-Dimethyl-8-(D-ribityl)lumazine + 2 H2O + Orthophosphate (R04457, EC 2.5.1.78). Catalysed by 6,7-dimethyl-8-ribityllumazine synthase: ribH (HMPREF0389_00882).
Step 7: 6,7-Dimethyl-8-(D-ribityl)lumazine => Riboflavin. 2 6,7-Dimethyl-8-(D-ribityl)lumazine <=> Riboflavin + 5-Amino-6-(1-D-ribitylamino)uracil (R00066, EC 2.5.1.9). Catalysed by riboflavin synthase: ribE (HMPREF0389_00880).
Step 8: Riboflavin => FMN. ATP + Riboflavin <=> ADP + FMN (R00549, EC 2.7.1.26). Catalysed by riboflavin kinase / FMN adenylyltransferase: ribF (HMPREF0389_00332).
Step 9: FMN => FAD. ATP + FMN <=> Diphosphate + FAD (R00161, EC 2.7.7.2). Catalysed by riboflavin kinase / FMN adenylyltransferase: ribF.

## Pimeloyl-ACP biosynthesis, BioC-BioH pathway, malonyl-ACP => pimeloyl-ACP (module M00572, partly present)
Step 1: Malonyl-[acyl-carrier protein] => Malonyl-[acp] methyl ester. Reaction R09543.
Step 2: Malonyl-[acp] methyl ester => 3-Ketoglutaryl-[acp] methyl ester. Malonyl-[acp] methyl ester + Malonyl-[acyl-carrier protein] <=> 3-Ketoglutaryl-[acp] methyl ester + CO2 + Acyl-carrier protein (R10115, EC 2.3.1.179). Catalysed by 3-oxoacyl-[acyl-carrier-protein] synthase II: fabF (HMPREF0389_00929).
Step 3: 3-Ketoglutaryl-[acp] methyl ester => 3-Hydroxyglutaryl-[acp] methyl ester. 3-Ketoglutaryl-[acp] methyl ester + NADPH + H+ <=> 3-Hydroxyglutaryl-[acp] methyl ester + NADP+ (R10116, EC 1.1.1.100). Catalysed by 3-oxoacyl-[acyl-carrier protein] reductase: HMPREF0389_00904, fabG (HMPREF0389_00930), HMPREF0389_01112.
Step 4: 3-Hydroxyglutaryl-[acp] methyl ester => Enoylglutaryl-[acp] methyl ester. 3-Hydroxyglutaryl-[acp] methyl ester <=> Enoylglutaryl-[acp] methyl ester + H2O (R10117, EC 4.2.1.59). Catalysed by 3-hydroxyacyl-[acyl-carrier-protein] dehydratase: fabZ (HMPREF0389_00928).
Step 5: Enoylglutaryl-[acp] methyl ester => Glutaryl-[acp] methyl ester. Reaction R10118.
Step 6: Glutaryl-[acp] methyl ester => 3-Ketopimeloyl-[acp] methyl ester. Glutaryl-[acp] methyl ester + Malonyl-[acyl-carrier protein] <=> 3-Ketopimeloyl-[acp] methyl ester + CO2 + Acyl-carrier protein (R10119, EC 2.3.1.179). Catalysed by 3-oxoacyl-[acyl-carrier-protein] synthase II: fabF.
Step 7: 3-Ketopimeloyl-[acp] methyl ester => 3-Hydroxypimeloyl-[acp] methyl ester. 3-Ketopimeloyl-[acp] methyl ester + NADPH + H+ <=> 3-Hydroxypimeloyl-[acp] methyl ester + NADP+ (R10120, EC 1.1.1.100). Catalysed by 3-oxoacyl-[acyl-carrier protein] reductase: HMPREF0389_00904, fabG, HMPREF0389_01112.
Step 8: 3-Hydroxypimeloyl-[acp] methyl ester => Enoylpimeloyl-[acp] methyl ester. 3-Hydroxypimeloyl-[acp] methyl ester <=> Enoylpimeloyl-[acp] methyl ester + H2O (R10121, EC 4.2.1.59). Catalysed by 3-hydroxyacyl-[acyl-carrier-protein] dehydratase: fabZ.
Step 9: Enoylpimeloyl-[acp] methyl ester => Pimeloyl-[acyl-carrier protein] methyl ester. Reaction R10122.
Step 10: Pimeloyl-[acyl-carrier protein] methyl ester => Pimeloyl-[acyl-carrier protein]. Reaction R09725.

## De novo pyrimidine biosynthesis, glutamine (+ PRPP) => UMP (module M00051, partly present)
Step 1: L-Glutamine => Carbamoyl phosphate. Reaction R00575.
Step 2: Carbamoyl phosphate => N-Carbamoyl-L-aspartate. Carbamoyl phosphate + L-Aspartate <=> Orthophosphate + N-Carbamoyl-L-aspartate (R01397, EC 2.1.3.2). Catalysed by aspartate carbamoyltransferase catalytic subunit: pyrB (HMPREF0389_00791).
Step 3: N-Carbamoyl-L-aspartate => (S)-Dihydroorotate. (S)-Dihydroorotate + H2O <=> N-Carbamoyl-L-aspartate (R01993, EC 3.5.2.3). Catalysed by dihydroorotase: HMPREF0389_00790.
Step 4: (S)-Dihydroorotate => Orotate. (S)-Dihydroorotate + NAD+ <=> Orotate + H+ + NADH (R01869, EC 1.3.1.14). Catalysed by dihydroorotate dehydrogenase (NAD+) catalytic subunit: HMPREF0389_00787.
Step 5: Orotate + 5-Phospho-alpha-D-ribose 1-diphosphate => Orotidine 5'-phosphate. Orotidine 5'-phosphate + Diphosphate <=> Orotate + 5-Phospho-alpha-D-ribose 1-diphosphate (R01870, EC 2.4.2.10). Catalysed by orotate phosphoribosyltransferase: pyrE (HMPREF0389_00786).
Step 6: Orotidine 5'-phosphate => UMP. Orotidine 5'-phosphate <=> UMP + CO2 (R00965, EC 4.1.1.23). Catalysed by orotidine-5'-phosphate decarboxylase: pyrF (HMPREF0389_00789).

## Pyrimidine ribonucleotide biosynthesis, UMP => UDP/UTP,CDP/CTP (module M00052, partly present)
Step 1: UMP <=> UDP. ATP + UMP <=> ADP + UDP (R00158, EC 2.7.4.22). Catalysed by uridylate kinase: pyrH (HMPREF0389_00107).
Step 2: UDP <=> UTP. Reaction R00156.
Step 3: UTP => CTP. ATP + UTP + Ammonia <=> ADP + Orthophosphate + CTP (R00571, EC 6.3.4.2). Catalysed by CTP synthase: pyrG (HMPREF0389_01131). Alternatively: ATP + UTP + L-Glutamine + H2O <=> ADP + Orthophosphate + CTP + L-Glutamate (R00573, EC 6.3.4.2). Catalysed by CTP synthase: pyrG.
Step 4: CTP <=> CDP. Reaction R00570.

## Biotin biosynthesis, pimeloyl-ACP/CoA => biotin (module M00123, partly present)
Step 1: Pimeloyl-[acyl-carrier protein] => 8-Amino-7-oxononanoate. Reaction R10124.
Step 2: New starting compound: Pimeloyl-CoA => 8-Amino-7-oxononanoate. Reaction R03210.
Step 3: 8-Amino-7-oxononanoate => 7,8-Diaminononanoate. S-Adenosyl-L-methionine + 8-Amino-7-oxononanoate <=> S-Adenosyl-4-methylthio-2-oxobutanoate + 7,8-Diaminononanoate (R03231, EC 2.6.1.62). Catalysed by adenosylmethionine---8-amino-7-oxononanoate aminotransferase: bioA (HMPREF0389_01613).
Step 4: 7,8-Diaminononanoate => Dethiobiotin. ATP + 7,8-Diaminononanoate + CO2 <=> ADP + Orthophosphate + Dethiobiotin (R03182, EC 6.3.3.3). Catalysed by dethiobiotin synthetase: bioD (HMPREF0389_01612).
Step 5: Dethiobiotin => Biotin. Dethiobiotin + Sulfur donor + 2 S-Adenosyl-L-methionine + 2 e- + 2 H+ <=> Biotin + 2 L-Methionine + 2 5'-Deoxyadenosine (R01078, EC 2.8.1.6). Catalysed by biotin synthase: bioB (HMPREF0389_00860), hydE (HMPREF0389_01136).

## Further reactions
L-Glutamate => L-Glutamyl-tRNA(Glu). tRNA(Glu) + L-Glutamate + ATP <=> L-Glutamyl-tRNA(Glu) + Diphosphate + AMP (R05578, EC 6.1.1.24). Catalysed by nondiscriminating glutamyl-tRNA synthetase: gltX (HMPREF0389_01604).
Adenylyl-[sulfur-carrier protein] => Thiocarboxy-[sulfur-carrier protein]. [Enzyme]-S-sulfanylcysteine + Adenylyl-[sulfur-carrier protein] + Reduced acceptor <=> AMP + Thiocarboxy-[sulfur-carrier protein] + [Enzyme]-cysteine + Acceptor (R07461, EC 2.8.1.4). Catalysed by tRNA uracil 4-sulfurtransferase: thiI (HMPREF0389_00287).
L-Tyrosine => Iminoglycine. L-Tyrosine + S-Adenosyl-L-methionine + Reduced acceptor <=> Iminoglycine + 4-Cresol + 5'-Deoxyadenosine + L-Methionine + Acceptor (R10246, EC 4.1.99.19). Catalysed by 2-iminoacetate synthase: hydG (HMPREF0389_01137).
Dihydropteroate => Dihydrofolate. ATP + Dihydropteroate + L-Glutamate <=> ADP + Orthophosphate + Dihydrofolate (R02237, EC 6.3.2.12, 6.3.2.17). Catalysed by dihydrofolate synthase / folylpolyglutamate synthase: folC (HMPREF0389_00099), folC (HMPREF0389_00289).
Thiamine => Thiamin diphosphate. ATP + Thiamine <=> AMP + Thiamin diphosphate (R00619, EC 2.7.6.2). Catalysed by thiamine pyrophosphokinase: HMPREF0389_00438.
3-Aminopropanal => beta-Alanine. 3-Aminopropanal + NAD+ + H2O <=> beta-Alanine + NADH + H+ (R00904, EC 1.2.1.3). Catalysed by aldehyde dehydrogenase (NAD+): HMPREF0389_01027.
8-Amino-7-(carboxyamino)nonanoate => Dethiobiotin. 8-Amino-7-(carboxyamino)nonanoate + ATP <=> Dethiobiotin + ADP + Orthophosphate (R12934, EC 6.3.3.3). Catalysed by dethiobiotin synthetase: bioD.
AMP => ADP. ATP + AMP <=> 2 ADP (R00127, EC 2.7.4.3). Catalysed by adenylate kinase: HMPREF0389_00826.
D-Ribose 5-phosphate + D-Glyceraldehyde 3-phosphate + L-Glutamine => Pyridoxal phosphate. D-Ribose 5-phosphate + D-Glyceraldehyde 3-phosphate + L-Glutamine <=> Pyridoxal phosphate + L-Glutamate + 3 H2O + Orthophosphate (R10089, EC 4.3.3.6). Catalysed by pyridoxal 5'-phosphate synthase pdxS subunit: HMPREF0389_00858.
NAD+ => NADP+. ATP + NAD+ <=> ADP + NADP+ (R00104, EC 2.7.1.23). Catalysed by NAD+ kinase: HMPREF0389_00033.
6-Hydroxymethyl-7,8-dihydropterin diphosphate => N-[(7,8-Dihydropterin-6-yl)methyl]-4-(beta-D-ribofuranosyl)aniline 5'-phosphate. 6-Hydroxymethyl-7,8-dihydropterin diphosphate + 4-(beta-D-Ribofuranosyl)aniline 5'-phosphate <=> N-[(7,8-Dihydropterin-6-yl)methyl]-4-(beta-D-ribofuranosyl)aniline 5'-phosphate + Diphosphate (R10339, EC 2.5.1.105). Catalysed by 7,8-dihydropterin-6-yl-methyl-4-(beta-D-ribofuranosyl)aminobenzene 5'-phosphate synthase: HMPREF0389_00954.
Tetrahydrofolate <=> THF-L-glutamate. ATP + Tetrahydrofolate + L-Glutamate <=> ADP + Orthophosphate + THF-L-glutamate (R00942, EC 6.3.2.17). Catalysed by dihydrofolate synthase / folylpolyglutamate synthase: folC.
Pyridoxal <=> Pyridoxal phosphate. ATP + Pyridoxal <=> ADP + Pyridoxal phosphate (R00174, EC 2.7.1.35). Catalysed by pyridoxine kinase: HMPREF0389_00428.
L-Methionine => S-Adenosyl-L-methionine. Orthophosphate + Diphosphate + S-Adenosyl-L-methionine <=> ATP + L-Methionine + H2O (R00177, EC 2.5.1.6). Catalysed by S-adenosylmethionine synthetase: metK (HMPREF0389_01626).
Nicotinamide => Nicotinate. Nicotinamide + H2O <=> Nicotinate + Ammonia (R01268, EC 3.5.1.19). Catalysed by nicotinamidase/pyrazinamidase: HMPREF0389_00679.
Nicotinate => Nicotinate D-ribonucleotide. Nicotinate D-ribonucleotide + Diphosphate + ADP + Orthophosphate <=> Nicotinate + 5-Phospho-alpha-D-ribose 1-diphosphate + ATP + H2O + H+ (R01724, EC 6.3.4.21). Catalysed by nicotinate phosphoribosyltransferase: pncB (HMPREF0389_00101).
Pyridoxine <=> Pyridoxine phosphate. ATP + Pyridoxine <=> ADP + Pyridoxine phosphate (R01909, EC 2.7.1.35). Catalysed by pyridoxine kinase: HMPREF0389_00428.
L-Cysteine => [Enzyme]-S-sulfanylcysteine. [Enzyme]-cysteine + L-Cysteine <=> [Enzyme]-S-sulfanylcysteine + L-Alanine (R07460, EC 2.8.1.7). Catalysed by cysteine desulfurase: nifS (HMPREF0389_00134), HMPREF0389_00286.
THF-polyglutamate <=> THF-polyglutamate. ATP + THF-polyglutamate(n) + L-Glutamate <=> ADP + Orthophosphate + THF-polyglutamate(n+1) (R04241, EC 6.3.2.17). Catalysed by dihydrofolate synthase / folylpolyglutamate synthase: folC.

## Modules complete in this genome
C1-unit interconversion, prokaryotes (M00140)
NAD biosynthesis, aspartate => quinolinate => NAD (M00115)
Coenzyme A biosynthesis, pantothenate => CoA (M00120)
